One subsystem of AGORA2 Staphylococcus aureus subsp aureus ATCC BAA 39, a genome-scale metabolic model of Staphylococcus aureus subsp aureus ATCC BAA 39, version 2.01: 5 reactions and 6 genes.

reaction | equation | compartment | EC | gene rule | PMID
8-amino-7-oxononanoate synthase | L-alanine + H+ + Pimeloyl-CoA ⇌ 8-Amino-7-oxononanoate + CO2 + CoA | cytosol | 2.3.1.47 | - | -
adenosylmethionine-8-amino-7-oxononanoate transaminase | 8-Amino-7-oxononanoate + S-Adenosyl-L-methionine ⇌ S-Adenosyl-4-methylthio-2-oxobutanoate + 7,8-Diaminononanoate | cytosol | 2.6.1.62 | 862516.3.431.peg | -
dethiobiotin synthase | ATP + CO2 + 7,8-Diaminononanoate → ADP + Dethiobiotin + 3 H+ + phosphate | cytosol | 6.3.3.3 | 862516.3.432.peg | -
Biotin synthase | S-Adenosyl-L-methionine + Dethiobiotin + Sulfur → Biotin + 5-Deoxyadenosine + H+ + L-methionine | cytosol | 2.8.1.6 | 862516.3.430.peg | -
biotin-carboxyl-carrier-protein:carbon-dioxide ligase (ADP-forming) | Holocarboxylase (biotin covalent bound to Lys residue of apoC) + ATP + Bicarbonate → ADP + Carboxybiotin-carboxyl-carrier protein + H+ + phosphate | cytosol | - | HMPREF0783_RS12655 and HMPREF0783_RS12650 and unknown gene and HMPREF0783_RS13045 | -

Subsystem: Biotin metabolism